One subsystem of Staphylococcus_aureus_subsp._aureus_N315_SEED_model (yw595/SEED), a genome-scale metabolic model of Staphylococcus aureus subsp. aureus N315: 11 reactions and 9 genes.
The model file names no subsystems; reactions are grouped by the subsystem or pathway that their identifiers have in BiGG, VMH, KEGG or MetaCyc, so a group may be only a fragment of its pathway.

1. 1-(5-Phospho-D-ribosyl)-ATP:pyrophosphate phosphoribosyl-transferase, EC 2.4.2.17
   ATP + PRPP -> PPi + Phosphoribosyl-ATP  (cytosol)
   Genes: peg.2559

2. Phosphoribosyl-ATP pyrophosphohydrolase, EC 3.6.1.31
   H2O + Phosphoribosyl-ATP -> PPi + Phosphoribosyl-AMP  (cytosol)
   Genes: peg.2552

3. 1-(5-phospho-D-ribosyl)-AMP 1,6-hydrolase, EC 3.5.4.19
   H2O + Phosphoribosyl-AMP <-> phosphoribosylformiminoaicar-phosphate  (cytosol)
   Genes: peg.2552

4. N-(5'-Phospho-D-ribosylformimino)-5-amino-1-, EC 5.3.1.16
   phosphoribosylformiminoaicar-phosphate <-> phosphoribulosylformimino-AICAR-phosphate  (cytosol)
   Genes: peg.2554

5. Imidazole-glycerol-3-phosphate synthase, EC 2.4.2.-, 4.1.3.-, 4.3.2.10
   L-Glutamine + phosphoribulosylformimino-AICAR-phosphate -> L-Glutamate + H+ + D-erythro-imidazol-glycerol-phosphate + AICAR  (cytosol)
   Genes: peg.2553andpeg.2555

6. N-Formimino-L-glutamate formiminohydrolase, EC 3.5.3.8
   L-Glutamate + Formamide -> H2O + N-Formimino-L-glutamate  (cytosol)
   Genes: peg.2209

7. 5-Amino-2-oxopentanoate:2-oxoglutarate aminotransferase, EC 2.6.1.9
   2-Oxoglutarate + L-histidinol-phosphate <-> L-Glutamate + imidazole acetol-phosphate  (cytosol)
   Genes: peg.695orpeg.2557

8. D-erythro-1-(Imidazol-4-yl)glycerol 3-phosphate hydro-lyase, EC 4.2.1.19
   D-erythro-imidazol-glycerol-phosphate -> H2O + imidazole acetol-phosphate  (cytosol)
   Genes: peg.2556

9. L-Histidine ammonia-lyase, EC 4.3.1.3
   L-Histidine -> NH3 + Urocanate  (cytosol)
   Genes: peg.8

10. L-Histidinol-phosphate phosphohydrolase, EC 3.1.3.15
   H2O + L-histidinol-phosphate -> Phosphate + H+ + L-Histidinol  (cytosol)
   Genes: unknown gene

11. 4-imidazolone-5-propanoate amidohydrolase, EC 3.5.2.7
   H2O + 4-Imidazolone-5-propanoate -> N-Formimino-L-glutamate  (cytosol)
   Genes: peg.2205

Genes: peg.2559, peg.2209, peg.8, peg.695orpeg.2557, peg.2553andpeg.2555, peg.2556, peg.2205, peg.2552, peg.2554

Subsystem: Histidine metabolism